Galactose metabolism in Campylobacter lari (strain RM2100 / D67 / ATCC BAA-1060)
Subsystem of Path2Models BMID000000141188, a genome-scale metabolic model of Campylobacter lari (strain RM2100 / D67 / ATCC BAA-1060). It holds 3 reactions and 6 genes.
The model assigns no subsystems; reactions are grouped by the KEGG pathway of their KEGG reaction, so a group may be only a fragment of its pathway. Arrows are two-way because the pipeline did not curate directions.

- alpha-D-glucose 6-phosphate(2-) <=> alpha-D-glucose 1-phosphate(2-) in the intracellular. alpha-D-Glucose 1-phosphate 1,6-phosphomutase (EC 5.4.2.10, 5.4.2.2, 5.4.2.5, 5.4.2.6, 5.4.2.8), encoded by Cla_0256. KEGG R00959.
- H(+) + diphosphate(3-) + UDP-D-glucose(2-) <=> H(+) + UTP (3-) + alpha-D-glucose 1-phosphate(2-) in the intracellular. UTP:alpha-D-glucose-1-phosphate uridylyltransferase (EC 2.7.7.9), encoded by Cla_0250 or MetaCyc_GH7X_250_MONOMER. KEGG R00289.
- UDP-D-glucose(2-) <=> UDP-alpha-D-galactose in the intracellular. UDP-glucose 4-epimerase (EC 5.1.3.2), encoded by Cla_1249 or MetaCyc_GH7X_1247_MONOMER or MetaCyc_GH7X_1296_MONOMER. KEGG R00291.

Genes: Cla_0256, Cla_0250, MetaCyc_GH7X_250_MONOMER, Cla_1249, MetaCyc_GH7X_1247_MONOMER, MetaCyc_GH7X_1296_MONOMER